im-/export in Arabidopsis thaliana
Subsystem of Arnold2014_fum2_Cntl_Loopless_100220 (HAHerrmann/FluxSamplingCol0Fum2), a genome-scale metabolic model of Arabidopsis thaliana. It holds 1 reaction.

Boundary reactions, cytosol, both ways: H+, proton.